# Metabolic pathways - Bacteroidales bacterium CF (part 5 of 5)
KEGG pathway bacc01100
Organism: Bacteroidales bacterium CF (Prokaryotes > Bacteria > Bacteroidota > unclassified Bacteroidales)
Projected from a reference pathway through KEGG orthologs, so not all of it need apply to this organism.

## Further reactions
- Nicotinate D-ribonucleotide <=> Nicotinate D-ribonucleoside. Nicotinate D-ribonucleotide + H2O <=> Nicotinate D-ribonucleoside + Orthophosphate (R03346, EC 3.1.3.5). Catalysed by 5'-nucleotidase: BRDCF_p539; 5'/3'-nucleotidase: surE.
- Nicotinate D-ribonucleoside <=> Nicotinate. Nicotinate D-ribonucleoside + Orthophosphate <=> Nicotinate + alpha-D-Ribose 1-phosphate + H+ (R02295, EC 2.4.2.1). Catalysed by purine-nucleoside phosphorylase: punA.
- NAD+ <=> NADP+. ATP + NAD+ <=> ADP + NADP+ (R00104, EC 2.7.1.23). Catalysed by NAD+ kinase: ppnK (BRDCF_p1559).
- NAD+ <=> Nicotinamide. NAD+ + Histone N6-acetyl-L-lysine + H2O <=> Nicotinamide + Histone-L-lysine + O-Acetyl-ADP-ribose + H+ (R10633, EC 2.3.1.286). Catalysed by NAD-dependent protein deacetylase/lipoamidase: cobB (BRDCF_p1399).
- NAD+ <=> Nicotinamide. NAD+ + Protein N6-acetyl-L-lysine + H2O <=> Nicotinamide + Protein lysine + O-Acetyl-ADP-ribose + H+ (R10634, EC 2.3.1.286). Catalysed by NAD-dependent protein deacetylase/lipoamidase: cobB.
- dGDP <=> dGTP. dGTP + Pyruvate <=> dGDP + Phosphoenolpyruvate (R01858, EC 2.7.1.40). Catalysed by pyruvate kinase: pyk.
- dGDP <=> dGMP. ATP + dGMP <=> ADP + dGDP (R02090, EC 2.7.4.8). Catalysed by guanylate kinase: gmk.
- dCDP <=> dCMP. ATP + dCMP <=> ADP + dCDP (R01665, EC 2.7.4.25). Catalysed by CMP/dCMP kinase: cmk.
- 1,4-beta-D-Mannan <=> D-Mannose. 1,4-beta-D-Mannan + (n-1) H2O <=> n D-Mannose (R01332, EC 3.2.1.78). Catalysed by mannan endo-1,4-beta-mannosidase: BRDCF_p1879, manA (BRDCF_p424); mannan endo-1,4-beta-mannosidase: BRDCF_p1880.
- L-Alanine <=> D-Alanine (R00401, EC 5.1.1.1). Catalysed by alanine racemase: alr (BRDCF_p530).
- L-Citrulline <=> L-Arginine. L-Arginine + H2O <=> L-Citrulline + Ammonia (R00552, EC 3.5.3.6). Catalysed by arginine deiminase: arcA (BRDCF_p2063).
- L-Arginine <=> D-Arginine (R00567, EC 5.1.1.10). Catalysed by amino-acid racemase: BRDCF_p670.
- Indole <=> L-Tryptophan. L-Tryptophan + H2O <=> Indole + Pyruvate + Ammonia (R00673, EC 4.1.99.1). Catalysed by tryptophanase: tnaA (BRDCF_p2216).
- Indole <=> L-Tryptophan. L-Serine + Indole <=> L-Tryptophan + H2O (R00674, EC 4.2.1.20). Catalysed by tryptophan synthase beta chain: trpB2.
- Pyridoxal phosphate <=> Pyridoxamine phosphate. Pyridoxamine phosphate + H2O + Oxygen <=> Pyridoxal phosphate + Ammonia + Hydrogen peroxide (R00277, EC 1.4.3.5). Catalysed by pyridoxamine 5'-phosphate oxidase: pdxH.
- O-Phospho-L-serine <=> L-Cysteine. O-Phospho-L-serine + Hydrogen sulfide <=> L-Cysteine + Orthophosphate (R07274, EC 2.5.1.47). Catalysed by cysteine synthase: cysK.
- Thymidine <=> dTMP. ATP + Thymidine <=> ADP + dTMP (R01567, EC 2.7.1.21). Catalysed by thymidine kinase: tdk (BRDCF_p532).
- dTTP <=> dTMP. dTTP + H2O <=> dTMP + Diphosphate (R11323, EC 3.6.1.-). Catalysed by nucleoside triphosphate pyrophosphatase: maf.
- Thymidine <=> dTMP. dTMP + H2O <=> Thymidine + Orthophosphate (R01569, EC 3.1.3.5). Catalysed by 5'-nucleotidase: BRDCF_p539; 5'/3'-nucleotidase: surE.
- Biotin <=> Biotinyl-5'-AMP. ATP + Biotin <=> Diphosphate + Biotinyl-5'-AMP (R01074, EC 6.3.4.15). Catalysed by BirA family transcriptional regulator, biotin operon repressor / biotin---[acetyl-CoA-carboxylase] ligase: birA (BRDCF_p1386).
- Biotinyl-5'-AMP <=> Holo-[carboxylase]. Biotinyl-5'-AMP + Apo-[carboxylase] <=> AMP + Holo-[carboxylase] (R05145, EC 6.3.4.15). Catalysed by BirA family transcriptional regulator, biotin operon repressor / biotin---[acetyl-CoA-carboxylase] ligase: birA.
- Starch <=> alpha-D-Glucose. Starch + H2O <=> D-Glucose + Starch (R01790, EC 3.2.1.3). Catalysed by glucan 1,4-alpha-glucosidase: BRDCF_p1125.
- Starch <=> Dextrin. Starch <=> Dextrin + Maltose (R02112, EC 3.2.1.1). Catalysed by alpha-amylase: BRDCF_p582.
- Maltodextrin <=> Maltose. Maltodextrin + H2O <=> Maltose (R11262, EC 3.2.1.1). Catalysed by alpha-amylase: BRDCF_p582.
- Maltose <=> D-Glucose. Maltose + H2O <=> 2 D-Glucose (R00028, EC 3.2.1.20). Catalysed by alpha-glucosidase: BRDCF_p1513.
- S-Adenosyl-L-homocysteine <=> S-Inosyl-L-homocysteine. S-Adenosyl-L-homocysteine + H2O <=> S-Inosyl-L-homocysteine + Ammonia (R00193, EC 3.5.4.28). Catalysed by 5-methylthioadenosine/S-adenosylhomocysteine deaminase: mtaD.
- Tetrahydrobiopterin <=> 7,8-Dihydrobiopterin. Tetrahydrobiopterin + NADP+ <=> 7,8-Dihydrobiopterin + NADPH + H+ (R11765, EC 1.5.1.3). Catalysed by dihydrofolate reductase: dfrA.
- Naringenin 7-O-beta-D-glucoside <=> Naringin. Naringin + H2O <=> Naringenin 7-O-beta-D-glucoside + beta-L-Rhamnose (R13064, EC 3.2.1.40). Catalysed by alpha-L-rhamnosidase: BRDCF_p659.
- Naringenin <=> Naringenin 7-O-beta-D-glucoside. Naringenin 7-O-beta-D-glucoside + H2O <=> Naringenin + beta-D-Glucose (R13081, EC 3.2.1.21). Catalysed by beta-glucosidase: bglX.
- (S)-4-Hydroxymandelonitrile <=> Dhurrin. Dhurrin + H2O <=> (S)-4-Hydroxymandelonitrile + beta-D-Glucose (R10035, EC 3.2.1.21). Catalysed by beta-glucosidase: bglX.
- Reduced FMN <=> Prenylated FMNH2. Dimethylallyl phosphate + Reduced FMN <=> Prenylated FMNH2 + Orthophosphate (R11225, EC 2.5.1.129). Catalysed by flavin prenyltransferase: ubiX.
- Propanoate <=> Propanoyl-CoA. ATP + Propanoate + CoA <=> ADP + Orthophosphate + Propanoyl-CoA (R00920, EC 6.2.1.13). Catalysed by acetate---CoA ligase (ADP-forming): BRDCF_p998.
- Propanoate <=> Propanoyl phosphate. ATP + Propanoate <=> ADP + Propanoyl phosphate (R01353, EC 2.7.2.1). Catalysed by acetate kinase: ackA.
- D-Tagatose 6-phosphate <=> D-Tagatose 1,6-bisphosphate. D-Tagatose 6-phosphate + ATP <=> D-Tagatose 1,6-bisphosphate + ADP (R03236, EC 2.7.1.11). Catalysed by 6-phosphofructokinase 1: pfkA2; ATP-dependent phosphofructokinase / diphosphate-dependent phosphofructokinase: pfp.
- D-Tagatose 6-phosphate <=> D-Tagatose 1,6-bisphosphate. CTP + D-Tagatose 6-phosphate <=> CDP + D-Tagatose 1,6-bisphosphate (R03237, EC 2.7.1.11). Catalysed by 6-phosphofructokinase 1: pfkA2.
- D-Tagatose 6-phosphate <=> D-Tagatose 1,6-bisphosphate. UTP + D-Tagatose 6-phosphate <=> UDP + D-Tagatose 1,6-bisphosphate (R03238, EC 2.7.1.11). Catalysed by 6-phosphofructokinase 1: pfkA2.
- D-Tagatose 6-phosphate <=> D-Tagatose 1,6-bisphosphate. ITP + D-Tagatose 6-phosphate <=> IDP + D-Tagatose 1,6-bisphosphate (R03239, EC 2.7.1.11). Catalysed by 6-phosphofructokinase 1: pfkA2.
- Glycerone <=> Glycerol. Glycerol + NAD+ <=> Glycerone + NADH + H+ (R01034, EC 1.1.1.6). Catalysed by glycerol dehydrogenase: gldA (BRDCF_p686).
- 4-Aminobutyraldehyde <=> 4-Aminobutanoate. 4-Aminobutyraldehyde + NADP+ + H2O <=> 4-Aminobutanoate + NADPH + H+ (R01986, EC 1.2.1.3). Catalysed by aldehyde dehydrogenase (NAD+): ywdH.
- 4-Aminobutyraldehyde <=> 4-Aminobutanoate. 4-Aminobutyraldehyde + NAD+ + H2O <=> 4-Aminobutanoate + NADH + H+ (R02549, EC 1.2.1.3). Catalysed by aldehyde dehydrogenase (NAD+): ywdH.
- Creatinine <=> Creatine. Creatinine + H2O <=> Creatine (R01884, EC 3.5.2.10). Catalysed by creatinine amidohydrolase: crnA (BRDCF_p1645), BRDCF_p808.
- L-Glutamate 5-semialdehyde <=> L-Glutamate. L-Glutamate 5-semialdehyde + NAD+ + H2O <=> L-Glutamate + NADH + H+ (R00245, EC 1.2.1.88). Catalysed by 1-pyrroline-5-carboxylate dehydrogenase: rocA1.
- 3'-Phosphoadenylyl sulfate <=> Adenylyl sulfate. 3'-Phosphoadenylyl sulfate + H2O <=> Adenylyl sulfate + Orthophosphate (R00508, EC 3.1.3.7). Catalysed by bifunctional oligoribonuclease and PAP phosphatase NrnA: nrnA (BRDCF_p1413).
- D-Galactose <=> D-Tagatose (R13545, EC 5.3.1.4). Catalysed by L-arabinose isomerase: BRDCF_p1349.
- sn-Glycerol 3-phosphate <=> Glycerone phosphate. sn-Glycerol 3-phosphate + NAD+ <=> Glycerone phosphate + NADH + H+ (R00842, EC 1.1.1.94). Catalysed by glycerol-3-phosphate dehydrogenase (NAD(P)+): gpsA (BRDCF_p918).
- sn-Glycerol 3-phosphate <=> Glycerone phosphate. sn-Glycerol 3-phosphate + NADP+ <=> Glycerone phosphate + NADPH + H+ (R00844, EC 1.1.1.94). Catalysed by glycerol-3-phosphate dehydrogenase (NAD(P)+): gpsA.
- sn-Glycerol 3-phosphate <=> Glycerol. ATP + Glycerol <=> ADP + sn-Glycerol 3-phosphate (R00847, EC 2.7.1.30). Catalysed by glycerol kinase: glpK (BRDCF_p1683).
- sn-Glycerol 3-phosphate <=> Glycerone phosphate. sn-Glycerol 3-phosphate + FAD <=> Glycerone phosphate + FADH2 (R00848, EC 1.1.5.3). Catalysed by glycerol-3-phosphate dehydrogenase: glpD (BRDCF_p979).
- N-Acetyl-D-glucosamine 6-phosphate <=> N-Acetylmuramic acid 6-phosphate. (R)-Lactate + N-Acetyl-D-glucosamine 6-phosphate <=> N-Acetylmuramic acid 6-phosphate + H2O (R08555, EC 4.2.1.126). Catalysed by N-acetylmuramic acid 6-phosphate etherase: murQ (BRDCF_p1301).
- Globotriaosylceramide <=> Globoside. H2O + Globoside <=> N-Acetyl-D-galactosamine + Globotriaosylceramide (R05963, EC 3.2.1.52). Catalysed by hexosaminidase: nahA, BRDCF_p1441, BRDCF_p1855.
- GM3 <=> GM2. GM2 + H2O <=> GM3 + N-Acetyl-D-galactosamine (R06004, EC 3.2.1.52). Catalysed by hexosaminidase: nahA, BRDCF_p1441, BRDCF_p1855.
- CDP-diacylglycerol + Phosphatidylglycerol <=> Cardiolipin. Phosphatidylglycerol + CDP-diacylglycerol <=> Cardiolipin + CMP (R02030, EC 2.7.8.41). Catalysed by cardiolipin synthase (CMP-forming): pgsA (BRDCF_p2256).
- Cardiolipin <=> Phosphatidylglycerol. 2 Phosphatidylglycerol <=> Cardiolipin + Glycerol (R07390, EC 2.7.8.-). Catalysed by cardiolipin synthase A/B: cls (BRDCF_p834).
- D-Glucose 6-phosphate <=> D-Glucose. ATP + D-Glucose <=> ADP + D-Glucose 6-phosphate (R00299, EC 2.7.1.2). Catalysed by glucokinase: BRDCF_p1342, glcK, BRDCF_p975.
- D-Glucose 6-phosphate <=> D-Fructose 6-phosphate (R00771, EC 5.3.1.9). Catalysed by glucose-6-phosphate isomerase: pgi.
- Lactosylceramide sulfate <=> Gangliotriaosylceramide-II3 sulfate. Gangliotriaosylceramide-II3 sulfate + H2O <=> Lactosylceramide sulfate + N-Acetyl-D-galactosamine (R12963, EC 3.2.1.52). Catalysed by hexosaminidase: nahA, BRDCF_p1441, BRDCF_p1855.
- Cys-Gly <=> Glycine + L-Cysteine. Cys-Gly + H2O <=> L-Cysteine + Glycine (R00899, EC 3.4.11.2, 3.4.13.-). Catalysed by aminopeptidase N: ape2 (BRDCF_p1318); dipeptidase D: BRDCF_p1384, pepD (BRDCF_p317).
- R-S-Cysteinylglycine <=> S-Substituted L-cysteine. R-S-Cysteinylglycine + H2O <=> S-Substituted L-cysteine + Glycine (R04951, EC 3.4.11.2, 3.4.13.-). Catalysed by aminopeptidase N: ape2; dipeptidase D: BRDCF_p1384, pepD.
- Glutathione disulfide <=> Glutathione. Hydrogen peroxide + 2 Glutathione <=> Glutathione disulfide + 2 H2O (R00274, EC 1.11.1.9). Catalysed by glutathione peroxidase: gpo (BRDCF_p1577).
- L-Fuculose 1-phosphate <=> Glycerone phosphate. L-Fuculose 1-phosphate <=> Glycerone phosphate + (S)-Lactaldehyde (R02262, EC 4.1.2.17). Catalysed by L-fuculose-phosphate aldolase: fucA.
- Nitroalkane <=> Nitrite. Ethylnitronate + Oxygen + Reduced FMN <=> Acetaldehyde + Nitrite + FMN + H2O (R00025, EC 1.13.12.16). Catalysed by nitronate monooxygenase: BRDCF_p1418.
- Peptide <=> L-Proline. Peptide + H2O <=> L-Proline + Peptide (R00135, EC 3.4.11.5). Catalysed by proline iminopeptidase: pip (BRDCF_p668).
- L-Asparagine <=> L-Aspartate. ATP + L-Aspartate + Ammonia <=> AMP + Diphosphate + L-Asparagine (R00483, EC 6.3.1.1). Catalysed by aspartate--ammonia ligase: asnA (BRDCF_p251).
- L-Asparagine <=> L-Aspartate. L-Asparagine + H2O <=> L-Aspartate + Ammonia (R00485, EC 3.5.1.1). Catalysed by L-asparaginase: ansA (BRDCF_p491); L-asparaginase / beta-aspartyl-peptidase: iaaA (BRDCF_p986).
- ITP <=> IMP. ITP + H2O <=> IMP + Diphosphate (R00720, EC 3.6.1.66). Catalysed by XTP/dITP diphosphohydrolase: yggV.
- Mannitol <=> D-Fructose. Mannitol + NAD+ <=> D-Fructose + NADH + H+ (R00868, EC 1.1.1.67). Catalysed by mannitol 2-dehydrogenase: por (BRDCF_p2236).
- D-Sorbitol <=> D-Fructose. D-Sorbitol + NAD+ <=> D-Fructose + NADH + H+ (R00875, EC 1.1.1.14). Catalysed by L-iditol 2-dehydrogenase: yjmD.
- Dolichyl phosphate D-mannose <=> GDP-mannose + Dolichyl phosphate. GDP-mannose + Dolichyl phosphate <=> GDP + Dolichyl phosphate D-mannose (R01009, EC 2.4.1.83). Catalysed by dolichol-phosphate mannosyltransferase: BRDCF_p970.
- Butanoylphosphate <=> Butanoyl-CoA. Butanoyl-CoA + Orthophosphate <=> CoA + Butanoylphosphate (R01174, EC 2.3.1.19). Catalysed by phosphate butyryltransferase: ptb (BRDCF_p952).
- O-Acetyl-L-homoserine <=> L-Homocysteine. O-Acetyl-L-homoserine + Hydrogen sulfide <=> L-Homocysteine + Acetate (R01287, EC 2.5.1.49). Catalysed by O-acetylhomoserine (thiol)-lyase: BRDCF_p2039.
- 2-Oxosuccinamate <=> Oxaloacetate. 2-Oxosuccinamate + H2O <=> Oxaloacetate + Ammonia (R00348, EC 3.5.1.3). Catalysed by omega-amidase: BRDCF_p988.
- Acyl-[acyl-carrier protein] <=> trans-2,3-Dehydroacyl-[acyl-carrier protein]. Acyl-[acyl-carrier protein] + NADP+ <=> trans-2,3-Dehydroacyl-[acyl-carrier protein] + NADPH + H+ (R01404, EC 1.3.1.10). Catalysed by enoyl-[acyl-carrier protein] reductase I: fabI2.
- Cob(I)alamin <=> Cobamide coenzyme. ATP + Cob(I)alamin <=> Triphosphate + Cobamide coenzyme (R01492, EC 2.5.1.17). Catalysed by cob(I)alamin adenosyltransferase: yvqK.
- Deoxycytidine <=> dCMP. dCMP + H2O <=> Deoxycytidine + Orthophosphate (R01664, EC 3.1.3.5). Catalysed by 5'-nucleotidase: BRDCF_p539; 5'/3'-nucleotidase: surE.
- Deoxycytidine <=> dCMP. ATP + Deoxycytidine <=> ADP + dCMP (R01666, EC 2.7.1.74). Catalysed by deoxyadenosine/deoxycytidine kinase: dck.
- Butanoylphosphate <=> Butanoic acid. ATP + Butanoic acid <=> ADP + Butanoylphosphate (R01688, EC 2.7.2.7). Catalysed by butyrate kinase: buk1 (BRDCF_p953).
- Butanoic acid <=> Butanoyl-CoA. Butanoyl-CoA + Acetate <=> Butanoic acid + Acetyl-CoA (R01179, EC 2.8.3.8). Catalysed by acetate CoA/acetoacetate CoA-transferase alpha subunit: ctfA; acetate CoA/acetoacetate CoA-transferase beta subunit: ctfB.
- Pyridoxal <=> Pyridoxamine. Pyridoxamine + H2O + Oxygen <=> Pyridoxal + Ammonia + Hydrogen peroxide (R01710, EC 1.4.3.5). Catalysed by pyridoxamine 5'-phosphate oxidase: pdxH.
- Pyridoxal <=> Pyridoxine. Pyridoxine + Oxygen <=> Pyridoxal + Hydrogen peroxide (R01711, EC 1.4.3.5). Catalysed by pyridoxamine 5'-phosphate oxidase: pdxH.
- (R)-S-Lactoylglutathione <=> (R)-Lactate. (R)-S-Lactoylglutathione + H2O <=> Glutathione + (R)-Lactate (R01736, EC 3.1.2.6). Catalysed by hydroxyacylglutathione hydrolase: BRDCF_p201.
- O-Acetyl-L-homoserine <=> L-Homoserine. Acetyl-CoA + L-Homoserine <=> CoA + O-Acetyl-L-homoserine (R01776, EC 2.3.1.31). Catalysed by homoserine O-acetyltransferase/O-succinyltransferase: metX.
- O-Acetyl-L-homoserine <=> L-Homocysteine. O-Acetyl-L-homoserine + Thiosulfate + Thioredoxin + H+ <=> L-Homocysteine + Sulfite + Thioredoxin disulfide + Acetate (R02026). Catalysed by O-acetylhomoserine (thiol)-lyase: BRDCF_p2039.
- Imidazole-4-acetaldehyde <=> Imidazole-4-acetate. Imidazole-4-acetaldehyde + NAD+ + H2O <=> Imidazole-4-acetate + NADH + H+ (R04065, EC 1.2.1.3). Catalysed by aldehyde dehydrogenase (NAD+): ywdH.
- (S)-Lactaldehyde <=> Methylglyoxal. (S)-Lactaldehyde + NAD+ <=> Methylglyoxal + NADH + H+ (R10715, EC 1.1.1.6). Catalysed by glycerol dehydrogenase: gldA.
- Nicotinamide-beta-riboside <=> Nicotinamide. Nicotinamide-beta-riboside + Orthophosphate <=> Nicotinamide + alpha-D-Ribose 1-phosphate (R02294, EC 2.4.2.1). Catalysed by purine-nucleoside phosphorylase: punA.
- Nicotinamide-beta-riboside <=> Nicotinamide D-ribonucleotide. Nicotinamide D-ribonucleotide + H2O <=> Nicotinamide-beta-riboside + Orthophosphate (R02323, EC 3.1.3.5). Catalysed by 5'-nucleotidase: BRDCF_p539; 5'/3'-nucleotidase: surE.
- Nicotinamide D-ribonucleotide <=> NAD+. ATP + Nicotinamide D-ribonucleotide <=> Diphosphate + NAD+ (R00137, EC 2.7.7.18). Catalysed by nicotinate-nucleotide adenylyltransferase: nadD.
- Deoxycytidine <=> Deoxyuridine. Deoxycytidine + H2O <=> Deoxyuridine + Ammonia (R02485, EC 3.5.4.5). Catalysed by cytidine deaminase: cdd.
- Deoxyuridine <=> dUMP. ATP + Deoxyuridine <=> ADP + dUMP (R02099, EC 2.7.1.21). Catalysed by thymidine kinase: tdk.
- Deoxyuridine <=> dUMP. dUMP + H2O <=> Deoxyuridine + Orthophosphate (R02102, EC 3.1.3.5). Catalysed by 5'-nucleotidase: BRDCF_p539; 5'/3'-nucleotidase: surE.
- Deoxyuridine <=> Uracil. Deoxyuridine + Orthophosphate <=> Uracil + 2-Deoxy-D-ribose 1-phosphate (R02484, EC 2.4.2.3, 2.4.2.1). Catalysed by uridine phosphorylase: udp; purine-nucleoside phosphorylase: punA.
- (R)-S-Lactoylglutathione <=> Methylglyoxal. (R)-S-Lactoylglutathione <=> Glutathione + Methylglyoxal (R02530, EC 4.4.1.5). Catalysed by lactoylglutathione lyase: BRDCF_p1283, gloA (BRDCF_p1619).
- beta-D-Fructose 6-phosphate <=> alpha-D-Glucose 6-phosphate. alpha-D-Glucose 6-phosphate <=> beta-D-Fructose 6-phosphate (R02740, EC 5.3.1.9). Catalysed by glucose-6-phosphate isomerase: pgi.
- 2-Deoxy-D-ribose 5-phosphate <=> D-Glyceraldehyde 3-phosphate. 2-Deoxy-D-ribose 5-phosphate <=> D-Glyceraldehyde 3-phosphate + Acetaldehyde (R01066, EC 4.1.2.4). Catalysed by deoxyribose-phosphate aldolase: deoC (BRDCF_p1335).
- 3-Oxoacyl-[acyl-carrier protein] <=> (3R)-3-Hydroxyacyl-[acyl-carrier protein]. (3R)-3-Hydroxyacyl-[acyl-carrier protein] + NADP+ <=> 3-Oxoacyl-[acyl-carrier protein] + NADPH + H+ (R02767, EC 1.1.1.100). Catalysed by 3-oxoacyl-[acyl-carrier protein] reductase: fabG, BRDCF_p1307.
- (3R)-3-Hydroxyacyl-[acyl-carrier protein] <=> trans-2,3-Dehydroacyl-[acyl-carrier protein]. (3R)-3-Hydroxyacyl-[acyl-carrier protein] <=> trans-2,3-Dehydroacyl-[acyl-carrier protein] + H2O (R10208, EC 4.2.1.59). Catalysed by 3-hydroxyacyl-[acyl-carrier-protein] dehydratase: BRDCF_p1245; UDP-3-O-[3-hydroxymyristoyl] N-acetylglucosamine deacetylase / 3-hydroxyacyl-[acyl-carrier-protein] dehydratase: lpxC_fabZ.
- UDP-N-acetylmuramoyl-L-alanine <=> UDP-N-acetylmuramoyl-L-alanyl-D-glutamate. ATP + UDP-N-acetylmuramoyl-L-alanine + D-Glutamate <=> ADP + Orthophosphate + UDP-N-acetylmuramoyl-L-alanyl-D-glutamate (R02783, EC 6.3.2.9). Catalysed by UDP-N-acetylmuramoylalanine--D-glutamate ligase: murD (BRDCF_p505).
- UDP-N-acetylmuramoyl-L-alanyl-gamma-D-glutamyl-L-lysine <=> UDPMurNAc(oyl-L-Ala-D-gamma-Glu-L-Lys-D-Ala-D-Ala). ATP + UDP-N-acetylmuramoyl-L-alanyl-gamma-D-glutamyl-L-lysine + D-Alanyl-D-alanine <=> ADP + Orthophosphate + UDPMurNAc(oyl-L-Ala-D-gamma-Glu-L-Lys-D-Ala-D-Ala) (R04573, EC 6.3.2.10). Catalysed by UDP-N-acetylmuramoyl-tripeptide--D-alanyl-D-alanine ligase: murF.
- UDPMurNAc(oyl-L-Ala-D-gamma-Glu-L-Lys-D-Ala-D-Ala) <=> MurAc(oyl-L-Ala-D-gamma-Glu-L-Lys-D-Ala-D-Ala)-diphospho-undecaprenol. UDPMurNAc(oyl-L-Ala-D-gamma-Glu-L-Lys-D-Ala-D-Ala) + di-trans,poly-cis-Undecaprenyl phosphate <=> UMP + MurAc(oyl-L-Ala-D-gamma-Glu-L-Lys-D-Ala-D-Ala)-diphospho-undecaprenol (R05629, EC 2.7.8.13). Catalysed by phospho-N-acetylmuramoyl-pentapeptide-transferase: mraY.
- MurAc(oyl-L-Ala-D-gamma-Glu-L-Lys-D-Ala-D-Ala)-diphospho-undecaprenol <=> Undecaprenyl-diphospho-N-acetylmuramoyl-(N-acetylglucosamine)-L-alanyl-gamma-D-glutamyl-L-lysyl-D-alanyl-D-alanine. MurAc(oyl-L-Ala-D-gamma-Glu-L-Lys-D-Ala-D-Ala)-diphospho-undecaprenol + UDP-N-acetyl-alpha-D-glucosamine <=> Undecaprenyl-diphospho-N-acetylmuramoyl-(N-acetylglucosamine)-L-alanyl-gamma-D-glutamyl-L-lysyl-D-alanyl-D-alanine + UDP (R05662, EC 2.4.1.227). Catalysed by UDP-N-acetylglucosamine--N-acetylmuramyl-(pentapeptide) pyrophosphoryl-undecaprenol N-acetylglucosamine transferase: murG.
- XTP <=> Xanthosine 5'-phosphate. XTP + H2O <=> Xanthosine 5'-phosphate + Diphosphate (R02720, EC 3.6.1.66). Catalysed by XTP/dITP diphosphohydrolase: yggV.
- Pantetheine <=> Pantetheine 4'-phosphate. ATP + Pantetheine <=> ADP + Pantetheine 4'-phosphate (R02971, EC 2.7.1.33). Catalysed by type III pantothenate kinase: coaX; type II pantothenate kinase: coaW.
- UDP-N-acetylmuramoyl-L-alanine <=> UDP-N-acetylmuramate. ATP + UDP-N-acetylmuramate + L-Alanine <=> ADP + Orthophosphate + UDP-N-acetylmuramoyl-L-alanine (R03193, EC 6.3.2.8). Catalysed by UDP-N-acetylmuramate--alanine ligase: murC (BRDCF_p502).
- 4-Trimethylammoniobutanal <=> 4-Trimethylammoniobutanoate. 4-Trimethylammoniobutanal + NAD+ + H2O <=> 4-Trimethylammoniobutanoate + NADH + H+ (R03283, EC 1.2.1.3). Catalysed by aldehyde dehydrogenase (NAD+): ywdH.
- 2',3'-Cyclic AMP <=> 3'-AMP. 2',3'-Cyclic AMP + H2O <=> 3'-AMP (R03537, EC 3.1.4.16). Catalysed by 2',3'-cyclic-nucleotide 2'-phosphodiesterase / 3'-nucleotidase: cpdB (BRDCF_p989).
- 3'-AMP <=> Adenosine. 3'-AMP + H2O <=> Adenosine + Orthophosphate (R01562, EC 3.1.3.6). Catalysed by 2',3'-cyclic-nucleotide 2'-phosphodiesterase / 3'-nucleotidase: cpdB; 5'/3'-nucleotidase: surE.
- 2',3'-Cyclic UMP <=> 3'-UMP. 2',3'-Cyclic UMP + H2O <=> 3'-UMP (R03538, EC 3.1.4.16). Catalysed by 2',3'-cyclic-nucleotide 2'-phosphodiesterase / 3'-nucleotidase: cpdB.
- 3'-UMP <=> Uridine. 3'-UMP + H2O <=> Uridine + Orthophosphate (R01877, EC 3.1.3.6). Catalysed by 2',3'-cyclic-nucleotide 2'-phosphodiesterase / 3'-nucleotidase: cpdB; 5'/3'-nucleotidase: surE.
- Carbamate <=> Carbamoyl phosphate. ATP + Carbamate <=> ADP + Carbamoyl phosphate (R01395, EC 6.3.5.5). Catalysed by carbamoyl-phosphate synthase large subunit: carB; carbamoyl-phosphate synthase small subunit: carA.
- D-Allose 6-phosphate <=> D-Allulose 6-phosphate (R09030, EC 5.3.1.6). Catalysed by ribose 5-phosphate isomerase B: rpiB.
- L-Selenocysteine <=> L-Alanine + Hydrogen selenide. L-Selenocysteine + Reduced acceptor <=> Hydrogen selenide + L-Alanine + Acceptor (R03599, EC 4.4.1.16). Catalysed by cysteine desulfurase / selenocysteine lyase: sufS (BRDCF_p2305).
- Hydrogen selenide <=> Selenophosphoric acid. ATP + Hydrogen selenide + H2O <=> AMP + Selenophosphoric acid + Orthophosphate (R03595, EC 2.7.9.3). Catalysed by selenide, water dikinase: selD (BRDCF_p2014).
- Glutaminyl-tRNA <=> L-Glutamine. ATP + L-Glutamine + tRNA(Gln) <=> AMP + Diphosphate + Glutaminyl-tRNA (R03652, EC 6.1.1.18). Catalysed by glutaminyl-tRNA synthetase: glnS (BRDCF_p913).
- 2',3'-Cyclic CMP <=> 3'-CMP. 2',3'-Cyclic CMP + H2O <=> 3'-CMP (R03929, EC 3.1.4.16). Catalysed by 2',3'-cyclic-nucleotide 2'-phosphodiesterase / 3'-nucleotidase: cpdB.
- 3'-CMP <=> Cytidine. 3'-CMP + H2O <=> Cytidine + Orthophosphate (R02370, EC 3.1.3.6). Catalysed by 2',3'-cyclic-nucleotide 2'-phosphodiesterase / 3'-nucleotidase: cpdB; 5'/3'-nucleotidase: surE.
- Globoside <=> alpha-D-Galactosyl-(1->4)-beta-D-galactosyl-(1->4)-beta-D-glucosyl-(1<->1)-ceramide. alpha-D-Galactosyl-(1->4)-beta-D-galactosyl-(1->4)-beta-D-glucosyl-(1<->1)-ceramide + N-Acetyl-D-galactosamine <=> Globoside + H2O (R04184, EC 3.2.1.52). Catalysed by hexosaminidase: nahA, BRDCF_p1441, BRDCF_p1855.
- 2-Methylbut-2-enoyl-CoA <=> (S)-2-Methylbutanoyl-CoA. (S)-2-Methylbutanoyl-CoA + Acceptor <=> 2-Methylbut-2-enoyl-CoA + Reduced acceptor (R03172, EC 1.3.8.1). Catalysed by butyryl-CoA dehydrogenase: bcd.
- N-Acetyl-D-galactosaminyl-(N-acetylneuraminyl)-D-galactosyl-D-glucosylceramide <=> GM3. N-Acetyl-D-galactosaminyl-(N-acetylneuraminyl)-D-galactosyl-D-glucosylceramide + H2O <=> GM3 + N-Acetyl-D-galactosamine (R04586, EC 3.2.1.52). Catalysed by hexosaminidase: nahA, BRDCF_p1441, BRDCF_p1855.
- 5-Hydroxyindoleacetaldehyde <=> 5-Hydroxyindoleacetate. 5-Hydroxyindoleacetaldehyde + NAD+ + H2O <=> 5-Hydroxyindoleacetate + H+ + NADH (R04903, EC 1.2.1.3). Catalysed by aldehyde dehydrogenase (NAD+): ywdH.
- L-Selenocystathionine <=> Selenohomocysteine. L-Selenocystathionine + H2O <=> Selenohomocysteine + Ammonia + Pyruvate (R04941, EC 4.4.1.13). Catalysed by cysteine-S-conjugate beta-lyase: patB.
- Selenohomocysteine <=> L-Selenomethionine. Selenohomocysteine + 5-Methyltetrahydropteroyltri-L-glutamate <=> L-Selenomethionine + Tetrahydropteroyltri-L-glutamate (R09365, EC 2.1.1.13). Catalysed by 5-methyltetrahydrofolate--homocysteine methyltransferase: metH.
- L-Selenomethionine <=> Methaneselenol. L-Selenomethionine + H2O <=> Methaneselenol + Ammonia + 2-Oxobutanoate (R04770, EC 4.4.1.11). Catalysed by methionine-gamma-lyase: mdeA.
- L-Selenomethionine <=> Selenomethionyl-tRNA(Met). ATP + L-Selenomethionine + tRNA(Met) <=> AMP + Diphosphate + Selenomethionyl-tRNA(Met) (R04773, EC 6.1.1.10). Catalysed by methionyl-tRNA synthetase: metG (BRDCF_p1643).
- GA2 <=> Lactosylceramide. GA2 + H2O <=> Lactosylceramide + N-Acetyl-D-galactosamine (R03492, EC 3.2.1.52). Catalysed by hexosaminidase: nahA, BRDCF_p1441, BRDCF_p1855.
- 2',3'-Cyclic GMP <=> Guanosine 3'-phosphate. 2',3'-Cyclic GMP + H2O <=> Guanosine 3'-phosphate (R05135, EC 3.1.4.16). Catalysed by 2',3'-cyclic-nucleotide 2'-phosphodiesterase / 3'-nucleotidase: cpdB.
- Guanosine 3'-phosphate <=> Guanosine. Guanosine 3'-phosphate + H2O <=> Guanosine + Orthophosphate (R02148, EC 3.1.3.6). Catalysed by 2',3'-cyclic-nucleotide 2'-phosphodiesterase / 3'-nucleotidase: cpdB; 5'/3'-nucleotidase: surE.
- trans-3-Chloroacrylic acid <=> trans-3-Chloroallyl aldehyde. trans-3-Chloroallyl aldehyde + H2O <=> trans-3-Chloroacrylic acid + 2 H+ (R05237, EC 1.2.1.3). Catalysed by aldehyde dehydrogenase (NAD+): ywdH.
- cis-3-Chloroacrylic acid <=> cis-3-Chloroallyl aldehyde. cis-3-Chloroallyl aldehyde + H2O <=> cis-3-Chloroacrylic acid + 2 H+ (R05238, EC 1.2.1.3). Catalysed by aldehyde dehydrogenase (NAD+): ywdH.
- Chloroacetic acid <=> Chloroacetaldehyde. Chloroacetaldehyde + NAD+ + H2O <=> Chloroacetic acid + NADH + H+ (R05286, EC 1.2.1.3). Catalysed by aldehyde dehydrogenase (NAD+): ywdH.
- L-Allothreonine <=> Glycine. L-Allothreonine <=> Glycine + Acetaldehyde (R06171, EC 4.1.2.48). Catalysed by threonine aldolase: ltaE.
- (R)-Lipoate <=> Lipoyl-AMP. ATP + (R)-Lipoate <=> Diphosphate + Lipoyl-AMP (R07770, EC 6.3.1.20). Catalysed by lipoate---protein ligase: lplJ.
- Linamarin <=> Acetone cyanohydrin. Linamarin + H2O <=> Acetone cyanohydrin + beta-D-Glucose (R10040, EC 3.2.1.21). Catalysed by beta-glucosidase: bglX.
- Propane-1,2-diol <=> Hydroxyacetone. Propane-1,2-diol + NAD+ <=> Hydroxyacetone + NADH + H+ (R10717, EC 1.1.1.6). Catalysed by glycerol dehydrogenase: gldA.
- L-Allothreonine <=> L-2-Amino-3-oxobutanoic acid. L-Allothreonine + NADP+ <=> L-2-Amino-3-oxobutanoic acid + NADPH + H+ (R10851, EC 1.1.1.381). Catalysed by 3-hydroxy acid dehydrogenase / malonic semialdehyde reductase: ydfG.
- (S)-2-Aminobutanoate <=> 2-Oxobutanoate. (S)-2-Aminobutanoate + 2-Oxoglutarate <=> 2-Oxobutanoate + L-Glutamate (R10991, EC 2.6.1.42). Catalysed by branched-chain amino acid aminotransferase: ilvE.
- (R)-Lipoate <=> Enzyme N6-(lipoyl)lysine. ATP + (R)-Lipoate + [Lipoyl-carrier protein]-L-lysine <=> Protein N6-(lipoyl)lysine + AMP + Diphosphate (R11143, EC 6.3.1.20). Catalysed by lipoate---protein ligase: lplJ.
- H. pylori KDO2-lipid IVA <=> Stearoyl-KDO2-lipid IVA. Octadecanoyl-[acyl-carrier protein] + H. pylori KDO2-lipid IVA <=> Stearoyl-KDO2-lipid IVA + Acyl-carrier protein (R12193, EC 2.3.1.-). Catalysed by Kdo2-lipid IVA lauroyltransferase/acyltransferase: BRDCF_p315.
- Acyl-[acyl-carrier protein] <=> Acyl phosphate. Acyl-[acyl-carrier protein] + Orthophosphate <=> Acyl phosphate + Acyl-carrier protein (R12240, EC 2.3.1.274). Catalysed by phosphate acyltransferase: plsX (BRDCF_p852).
- (R)-Lipoate <=> Lipoylprotein. ATP + (R)-Lipoate + Glycine cleavage system H <=> Lipoylprotein + AMP + Diphosphate (R12433, EC 6.3.1.20). Catalysed by lipoate---protein ligase: lplJ.
- Dihydrolipoate <=> Dihydrolipoyl-AMP. ATP + Dihydrolipoate <=> Dihydrolipoyl-AMP + Diphosphate (R12434). Catalysed by lipoate---protein ligase: lplJ.
- Daidzin <=> Daidzein. Daidzin + H2O <=> Daidzein + beta-D-Glucose (R13051, EC 3.2.1.21). Catalysed by beta-glucosidase: bglX.
- Acyl-[acyl-carrier protein] + Malonyl-[acyl-carrier protein] <=> 3-Oxoacyl-[acyl-carrier protein] + CO2 + Acyl-carrier protein (R02768, EC 2.3.1.179, 2.3.1.41). Catalysed by 3-oxoacyl-[acyl-carrier-protein] synthase I: fabB; 3-oxoacyl-[acyl-carrier-protein] synthase II: BRDCF_p1789, fabF.

## Other genes on the map
- atpB (BRDCF_p817): ATP synthase subunit a [K02108]
- atpF (BRDCF_p815): ATP synthase subunit b [K02109]
- atpE (BRDCF_p816): ATP synthase subunit c [K02110]
- atpA (BRDCF_p813): ATP synthase subunit alpha [K02111; EC 7.1.2.2, 7.2.2.1]
- atpD (BRDCF_p820): ATP synthase subunit beta [K02112; EC 7.1.2.2, 7.2.2.1]
- atpH (BRDCF_p814): ATP synthase subunit delta [K02113]
- BRDCF_p819: ATPase F1 Complex Delta/Epsilon Subunit [K02114]
- atpG (BRDCF_p812): ATP synthase gamma chain [K02115]
- BRDCF_p1214: V-type ATP synthase subunit A [K02117; EC 7.1.2.2, 7.2.2.1]
- BRDCF_p1215: V-type ATP synthase subunit B [K02118]
- BRDCF_p1216: V-type ATP synthase subunit D [K02120]
- BRDCF_p1212: V-type ATP synthase subunit E [K02121]
- ntpI (BRDCF_p1217): V-type ATP synthase subunit I [K02123]
- ntpK (BRDCF_p1218): V-type ATP synthase subunit K [K02124]
- nagB (BRDCF_p1026): Putative glucosamine-6-phosphate deaminase-like protein [K02564; EC 3.5.99.6]
- BRDCF_p1574: Glucosamine-6-phosphate deaminase [K02564; EC 3.5.99.6]
- ftsI (BRDCF_p508): Peptidoglycan synthase ftsI [K03587; EC 3.4.16.4]
- mtgA (BRDCF_p784): Monofunctional biosynthetic peptidoglycan transglycosylase [K03814; EC 2.4.99.28]
- mrcA (BRDCF_p168): Penicillin-binding protein 1A [K05366; EC 2.4.99.28, 3.4.16.4]
- BRDCF_p159: Penicillin-binding protein 2 [K05515; EC 3.4.16.4]
- dac (BRDCF_p1325): D-alanyl-D-alanine carboxypeptidase [K07259; EC 3.4.16.4, 3.4.21.-]

## Modules complete in this genome
- Valine/isoleucine biosynthesis, pyruvate => valine / 2-oxobutanoate => isoleucine (M00019)
- Cysteine biosynthesis, serine => cysteine (M00021)
- Tetrahydrofolate biosynthesis, GTP => THF (M00126)
- De novo pyrimidine biosynthesis, glutamine (+ PRPP) => UMP (M00051)
- beta-Oxidation, acyl-CoA synthesis (M00086)
- CMP-KDO biosynthesis, ribulose-5P => CMP-KDO (M00063)
- Histidine degradation, histidine => N-formiminoglutamate => glutamate (M00045)
- Glycolysis, core module involving three-carbon compounds (M00002)
- Gluconeogenesis, oxaloacetate => fructose-6P (M00003)
- Pentose phosphate pathway (Pentose phosphate cycle) (M00004)
- PRPP biosynthesis, ribose-5P => PRPP (M00005)
- Pentose phosphate pathway, oxidative phase, glucose-6P => ribulose-5P (M00006)
- Glycolysis (Embden-Meyerhof pathway), glucose => pyruvate (M00001)
- NAD biosynthesis, aspartate => quinolinate => NAD (M00115)
- Pentose phosphate pathway, non-oxidative phase, fructose-6P => ribose-5P (M00007)
- Threonine biosynthesis, aspartate => homoserine => threonine (M00018)
- Coenzyme A biosynthesis, pantothenate => CoA (M00120)
- Glycine cleavage system (M00621)
- Isoleucine biosynthesis, threonine => 2-oxobutanoate => isoleucine (M00570)
- F-type ATPase, prokaryotes and chloroplasts (M00157)
- Leucine biosynthesis, 2-oxoisovalerate => 2-oxoisocaproate (M00432)
- Fatty acid biosynthesis, elongation (M00083)
- Pyruvate oxidation, pyruvate => acetyl-CoA (M00307)
- Phosphatidylethanolamine (PE) biosynthesis, PA => PS => PE (M00093)
- dTDP-L-Rha biosynthesis, Glc-1P => dTDP-L-Rha (M00793)
- UDP-L-FucNAc biosynthesis, UDP-GlcNAc => UDP-L-FucNAc (M00923)
- Menaquinone biosynthesis, futalosine pathway (M00930)
- UDP-GlcA/GalA biosynthesis, UDP-Glc => UDP-GlcA => UDP-GalA (M00999)
- UDP-ManNAc3NAcA biosynthesis, UDP-GlcNAc => UDP-ManNAc3NAcA (M01035)
- GDP-Man biosynthesis, Fru-6P => GDP-Man (M01000)

## Related pathways
- Glycolysis / Gluconeogenesis; Citrate cycle (TCA cycle); Pentose phosphate pathway; Pentose and glucuronate interconversions; Fructose and mannose metabolism; Galactose metabolism; Ascorbate and aldarate metabolism; Fatty acid biosynthesis; Fatty acid degradation; Ubiquinone and other terpenoid-quinone biosynthesis; Oxidative phosphorylation; Arginine biosynthesis; Purine metabolism; Pyrimidine metabolism; Alanine, aspartate and glutamate metabolism; Glycine, serine and threonine metabolism; Monobactam biosynthesis; Cysteine and methionine metabolism; Valine, leucine and isoleucine degradation; Valine, leucine and isoleucine biosynthesis; Lysine biosynthesis; Lysine degradation; Arginine and proline metabolism; Histidine metabolism; Tyrosine metabolism; Phenylalanine metabolism; Benzoate degradation; Tryptophan metabolism; Phenylalanine, tyrosine and tryptophan biosynthesis; Novobiocin biosynthesis; beta-Alanine metabolism; Selenocompound metabolism; Cyanoamino acid metabolism; D-Amino acid metabolism; Glutathione metabolism; Starch and sucrose metabolism; Other glycan degradation; Amino sugar and nucleotide sugar metabolism; Streptomycin biosynthesis; Polyketide sugar unit biosynthesis; Acarbose and validamycin biosynthesis; Lipopolysaccharide biosynthesis; O-Antigen nucleotide sugar biosynthesis; Exopolysaccharide biosynthesis; Peptidoglycan biosynthesis; Teichoic acid biosynthesis; Glycerolipid metabolism; Glycerophospholipid metabolism; Sphingolipid metabolism; Pyruvate metabolism; Chloroalkane and chloroalkene degradation; Aminobenzoate degradation; Glyoxylate and dicarboxylate metabolism; Propanoate metabolism; Butanoate metabolism; C5-Branched dibasic acid metabolism; One carbon pool by folate; Methane metabolism; Carbon fixation by Calvin cycle; Other carbon fixation pathways; Thiamine metabolism; Riboflavin metabolism; Vitamin B6 metabolism; Nicotinate and nicotinamide metabolism; Pantothenate and CoA biosynthesis; Biotin metabolism; Lipoic acid metabolism; Folate biosynthesis; Porphyrin metabolism; Terpenoid backbone biosynthesis; Nitrogen metabolism; Sulfur metabolism; Degradation of flavonoids; Biosynthesis of various plant secondary metabolites
